# Phospholipase A2 (gene PLA2G1B, UniProt P04054, HMDBP00061, locus 12q23-q24.1); also called Group IB phospholipase A2, Phosphatidylcholine 2-acylhydrolase 1B (part 4 of 11)

Organism: Homo sapiens

## Associated metabolites
PC(14:0/LTE4); PC(14:0/PGD1); PC(14:0/PGD2); PC(14:0/PGE1); PC(14:0/PGE2); PC(14:0/PGF1alpha); PC(14:0/PGF2alpha); PC(14:0/PGJ2); PC(14:0/TXB2); PC(14:1(9Z)/18:1(12Z)-2OH(9,10)); PC(14:1(9Z)/18:1(12Z)-O(9S,10R)); PC(14:1(9Z)/18:1(9Z)-O(12,13)); PC(14:1(9Z)/18:2(10E,12Z)+=O(9)); PC(14:1(9Z)/18:2(9Z,11E)+=O(13)); PC(14:1(9Z)/18:3(10,12,15)-OH(9)); PC(14:1(9Z)/18:3(9,11,15)-OH(13)); PC(14:1(9Z)/20:3(5Z,11Z,14Z)-O(8,9)); PC(14:1(9Z)/20:3(5Z,8Z,11Z)-O(14R,15S)); PC(14:1(9Z)/20:3(5Z,8Z,14Z)-O(11S,12R)); PC(14:1(9Z)/20:3(6,8,11)-OH(5)); PC(14:1(9Z)/20:3(8Z,11Z,14Z)-2OH(5,6)); PC(14:1(9Z)/20:3(8Z,11Z,14Z)-O(5,6)); PC(14:1(9Z)/20:4(5E,8Z,12Z,14Z)-OH(11R)); PC(14:1(9Z)/20:4(5Z,7E,11Z,14Z)-OH(9)); PC(14:1(9Z)/20:4(5Z,8Z,10E,14Z)-OH(12S)); PC(14:1(9Z)/20:4(5Z,8Z,11Z,13E)+=O(15)); PC(14:1(9Z)/20:4(5Z,8Z,11Z,13E)-OH(15S)); PC(14:1(9Z)/20:4(5Z,8Z,11Z,14Z)-OH(16R)); PC(14:1(9Z)/20:4(5Z,8Z,11Z,14Z)-OH(17)); PC(14:1(9Z)/20:4(5Z,8Z,11Z,14Z)-OH(18R)); PC(14:1(9Z)/20:4(5Z,8Z,11Z,14Z)-OH(19S)); PC(14:1(9Z)/20:4(5Z,8Z,11Z,14Z)-OH(20)); PC(14:1(9Z)/20:4(6E,8Z,11Z,13E)-2OH(5S,15S)); PC(14:1(9Z)/20:4(6E,8Z,11Z,14Z)+=O(5)); PC(14:1(9Z)/20:4(6E,8Z,11Z,14Z)-OH(5S)); PC(14:1(9Z)/20:4(6Z,8E,10E,14Z)-2OH(5S,12R)); PC(14:1(9Z)/20:4(7E,9E,11Z,13E)-3OH(5S,6R,15S)); PC(14:1(9Z)/20:4(8Z,11Z,14Z,17Z)-2OH(5S,6R)); PC(14:1(9Z)/20:5(5Z,8Z,10E,14Z,17Z)-OH(12)); PC(14:1(9Z)/20:5(5Z,8Z,11Z,14Z,16E)-OH(18)); PC(14:1(9Z)/20:5(5Z,8Z,11Z,14Z,16E)-OH(18R)); PC(14:1(9Z)/20:5(6E,8Z,11Z,14Z,17Z)-OH(5)); PC(14:1(9Z)/20:5(7Z,9Z,11E,13E,17Z)-3OH(5,6,15)); PC(14:1(9Z)/22:5(4Z,7Z,10Z,13Z,19Z)-O(16,17)); PC(14:1(9Z)/22:6(4Z,7Z,10Z,12E,16Z,19Z)-OH(14)); PC(14:1(9Z)/22:6(4Z,7Z,10Z,13E,15E,19Z)-OH(17)); PC(14:1(9Z)/22:6(4Z,7Z,11E,13Z,15E,19Z)-2OH(10S,17)); PC(14:1(9Z)/22:6(4Z,8Z,10Z,13Z,16Z,19Z)-OH(7)); PC(14:1(9Z)/22:6(5Z,7Z,10Z,13Z,16Z,19Z)-OH(4)); PC(14:1(9Z)/22:6(5Z,8E,10Z,13Z,15E,19Z)-2OH(7S, 17S)); PC(14:1(9Z)/5-iso PGF2VI); PC(14:1(9Z)/6 keto-PGF1alpha); PC(14:1(9Z)/LTE4); PC(14:1(9Z)/PGD1); PC(14:1(9Z)/PGD2); PC(14:1(9Z)/PGE1); PC(14:1(9Z)/PGE2); PC(14:1(9Z)/PGF1alpha); PC(14:1(9Z)/PGF2alpha); PC(14:1(9Z)/PGJ2); PC(14:1(9Z)/TXB2); PC(15:0/18:1(12Z)-2OH(9,10)); PC(15:0/18:1(12Z)-O(9S,10R)); PC(15:0/18:1(9Z)-O(12,13)); PC(15:0/18:2(10E,12Z)+=O(9)); PC(15:0/18:2(9Z,11E)+=O(13)); PC(15:0/18:3(10,12,15)-OH(9)); PC(15:0/18:3(9,11,15)-OH(13)); PC(15:0/20:3(5Z,11Z,14Z)-O(8,9)); PC(15:0/20:3(5Z,8Z,11Z)-O(14R,15S)); PC(15:0/20:3(5Z,8Z,14Z)-O(11S,12R)); PC(15:0/20:3(6,8,11)-OH(5)); PC(15:0/20:3(8Z,11Z,14Z)-2OH(5,6)); PC(15:0/20:3(8Z,11Z,14Z)-O(5,6)); PC(15:0/20:4(5E,8Z,12Z,14Z)-OH(11R)); PC(15:0/20:4(5Z,7E,11Z,14Z)-OH(9)); PC(15:0/20:4(5Z,8Z,10E,14Z)-OH(12S)); PC(15:0/20:4(5Z,8Z,11Z,13E)+=O(15)); PC(15:0/20:4(5Z,8Z,11Z,13E)-OH(15S)); PC(15:0/20:4(5Z,8Z,11Z,14Z)-OH(16R)); PC(15:0/20:4(5Z,8Z,11Z,14Z)-OH(17)); PC(15:0/20:4(5Z,8Z,11Z,14Z)-OH(18R)); PC(15:0/20:4(5Z,8Z,11Z,14Z)-OH(19S)); PC(15:0/20:4(5Z,8Z,11Z,14Z)-OH(20)); PC(15:0/20:4(6E,8Z,11Z,13E)-2OH(5S,15S)); PC(15:0/20:4(6E,8Z,11Z,14Z)+=O(5)); PC(15:0/20:4(6E,8Z,11Z,14Z)-OH(5S)); PC(15:0/20:4(6Z,8E,10E,14Z)-2OH(5S,12R)); PC(15:0/20:4(7E,9E,11Z,13E)-3OH(5S,6R,15S)); PC(15:0/20:4(8Z,11Z,14Z,17Z)-2OH(5S,6R)); PC(15:0/20:5(5Z,8Z,10E,14Z,17Z)-OH(12)); PC(15:0/20:5(5Z,8Z,11Z,14Z,16E)-OH(18)); PC(15:0/20:5(5Z,8Z,11Z,14Z,16E)-OH(18R)); PC(15:0/20:5(6E,8Z,11Z,14Z,17Z)-OH(5)); PC(15:0/20:5(7Z,9Z,11E,13E,17Z)-3OH(5,6,15)); PC(15:0/22:5(4Z,7Z,10Z,13Z,19Z)-O(16,17)); PC(15:0/22:6(4Z,7Z,10Z,12E,16Z,19Z)-OH(14)); PC(15:0/22:6(4Z,7Z,10Z,13E,15E,19Z)-OH(17)); PC(15:0/22:6(4Z,7Z,11E,13Z,15E,19Z)-2OH(10S,17)); PC(15:0/22:6(4Z,8Z,10Z,13Z,16Z,19Z)-OH(7)); PC(15:0/22:6(5Z,7Z,10Z,13Z,16Z,19Z)-OH(4)); PC(15:0/22:6(5Z,8E,10Z,13Z,15E,19Z)-2OH(7S, 17S)); PC(15:0/5-iso PGF2VI); PC(15:0/6 keto-PGF1alpha); PC(15:0/LTE4); PC(15:0/PGD1); PC(15:0/PGD2); PC(15:0/PGE1); PC(15:0/PGE2); PC(15:0/PGF1alpha); PC(15:0/PGF2alpha); PC(15:0/PGJ2); PC(15:0/TXB2); PC(16:0/18:1(12Z)-2OH(9,10)); PC(16:0/18:1(12Z)-O(9S,10R)); PC(16:0/18:1(9Z)-O(12,13)); PC(16:0/18:2(10E,12Z)+=O(9)); PC(16:0/18:2(9Z,11E)+=O(13)); PC(16:0/18:3(10,12,15)-OH(9)); PC(16:0/18:3(9,11,15)-OH(13)); PC(16:0/19:0); PC(16:0/20:3(5Z,11Z,14Z)-O(8,9)); PC(16:0/20:3(5Z,8Z,11Z)-O(14R,15S)); PC(16:0/20:3(5Z,8Z,14Z)-O(11S,12R)); PC(16:0/20:3(6,8,11)-OH(5)); PC(16:0/20:3(8Z,11Z,14Z)-2OH(5,6)); PC(16:0/20:3(8Z,11Z,14Z)-O(5,6)); PC(16:0/20:4(5E,8Z,12Z,14Z)-OH(11R)); PC(16:0/20:4(5Z,7E,11Z,14Z)-OH(9)); PC(16:0/20:4(5Z,8Z,10E,14Z)-OH(12S)); PC(16:0/20:4(5Z,8Z,11Z,13E)+=O(15)); PC(16:0/20:4(5Z,8Z,11Z,13E)-OH(15S)); PC(16:0/20:4(5Z,8Z,11Z,14Z)-OH(16R)); PC(16:0/20:4(5Z,8Z,11Z,14Z)-OH(17)); PC(16:0/20:4(5Z,8Z,11Z,14Z)-OH(18R)); PC(16:0/20:4(5Z,8Z,11Z,14Z)-OH(19S)); PC(16:0/20:4(5Z,8Z,11Z,14Z)-OH(20)); PC(16:0/20:4(6E,8Z,11Z,13E)-2OH(5S,15S)); PC(16:0/20:4(6E,8Z,11Z,14Z)+=O(5)); PC(16:0/20:4(6E,8Z,11Z,14Z)-OH(5S)); PC(16:0/20:4(6Z,8E,10E,14Z)-2OH(5S,12R)); PC(16:0/20:4(7E,9E,11Z,13E)-3OH(5S,6R,15S)); PC(16:0/20:4(8Z,11Z,14Z,17Z)-2OH(5S,6R)); PC(16:0/20:5(5Z,8Z,10E,14Z,17Z)-OH(12)); PC(16:0/20:5(5Z,8Z,11Z,14Z,16E)-OH(18)); PC(16:0/20:5(5Z,8Z,11Z,14Z,16E)-OH(18R)); PC(16:0/20:5(6E,8Z,11Z,14Z,17Z)-OH(5)); PC(16:0/20:5(7Z,9Z,11E,13E,17Z)-3OH(5,6,15)); PC(16:0/22:5(4Z,7Z,10Z,13Z,19Z)-O(16,17)); PC(16:0/22:6(4Z,7Z,10Z,12E,16Z,19Z)-OH(14)); PC(16:0/22:6(4Z,7Z,10Z,13E,15E,19Z)-OH(17)); PC(16:0/22:6(4Z,7Z,11E,13Z,15E,19Z)-2OH(10S,17)); PC(16:0/22:6(4Z,8Z,10Z,13Z,16Z,19Z)-OH(7)); PC(16:0/22:6(5Z,7Z,10Z,13Z,16Z,19Z)-OH(4)); PC(16:0/22:6(5Z,8E,10Z,13Z,15E,19Z)-2OH(7S, 17S)); PC(16:0/5-iso PGF2VI); PC(16:0/6 keto-PGF1alpha); PC(16:0/LTE4); PC(16:0/PGD1); PC(16:0/PGD2); PC(16:0/PGE1); PC(16:0/PGE2); PC(16:0/PGF1alpha); PC(16:0/PGF2alpha); PC(16:0/PGJ2); PC(16:0/TXB2); PC(16:0p/22:6); PC(16:1(9E)/0:0); PC(16:1(9Z)/17:0); PC(16:1(9Z)/18:1(12Z)-2OH(9,10)); PC(16:1(9Z)/18:1(12Z)-O(9S,10R)); PC(16:1(9Z)/18:1(9Z)-O(12,13)); PC(16:1(9Z)/18:2(10E,12Z)+=O(9)); PC(16:1(9Z)/18:2(9Z,11E)+=O(13)); PC(16:1(9Z)/18:3(10,12,15)-OH(9)); PC(16:1(9Z)/18:3(9,11,15)-OH(13)); PC(16:1(9Z)/20:3(5Z,11Z,14Z)-O(8,9)); PC(16:1(9Z)/20:3(5Z,8Z,11Z)-O(14R,15S)); PC(16:1(9Z)/20:3(5Z,8Z,14Z)-O(11S,12R)); PC(16:1(9Z)/20:3(6,8,11)-OH(5)); PC(16:1(9Z)/20:3(8Z,11Z,14Z)-2OH(5,6)); PC(16:1(9Z)/20:3(8Z,11Z,14Z)-O(5,6)); PC(16:1(9Z)/20:4(5E,8Z,12Z,14Z)-OH(11R)); PC(16:1(9Z)/20:4(5Z,7E,11Z,14Z)-OH(9)); PC(16:1(9Z)/20:4(5Z,8Z,10E,14Z)-OH(12S)); PC(16:1(9Z)/20:4(5Z,8Z,11Z,13E)+=O(15)); PC(16:1(9Z)/20:4(5Z,8Z,11Z,13E)-OH(15S)); PC(16:1(9Z)/20:4(5Z,8Z,11Z,14Z)-OH(16R)); PC(16:1(9Z)/20:4(5Z,8Z,11Z,14Z)-OH(17)); PC(16:1(9Z)/20:4(5Z,8Z,11Z,14Z)-OH(18R)); PC(16:1(9Z)/20:4(5Z,8Z,11Z,14Z)-OH(19S)); PC(16:1(9Z)/20:4(5Z,8Z,11Z,14Z)-OH(20)); PC(16:1(9Z)/20:4(6E,8Z,11Z,13E)-2OH(5S,15S)); PC(16:1(9Z)/20:4(6E,8Z,11Z,14Z)+=O(5)); PC(16:1(9Z)/20:4(6E,8Z,11Z,14Z)-OH(5S)); PC(16:1(9Z)/20:4(6Z,8E,10E,14Z)-2OH(5S,12R)); PC(16:1(9Z)/20:4(7E,9E,11Z,13E)-3OH(5S,6R,15S)); PC(16:1(9Z)/20:4(8Z,11Z,14Z,17Z)-2OH(5S,6R)); PC(16:1(9Z)/20:5(5Z,8Z,10E,14Z,17Z)-OH(12)); PC(16:1(9Z)/20:5(5Z,8Z,11Z,14Z,16E)-OH(18)); PC(16:1(9Z)/20:5(5Z,8Z,11Z,14Z,16E)-OH(18R)); PC(16:1(9Z)/20:5(6E,8Z,11Z,14Z,17Z)-OH(5)); PC(16:1(9Z)/20:5(7Z,9Z,11E,13E,17Z)-3OH(5,6,15)); PC(16:1(9Z)/22:5(4Z,7Z,10Z,13Z,19Z)-O(16,17)); PC(16:1(9Z)/22:6(4Z,7Z,10Z,12E,16Z,19Z)-OH(14)); PC(16:1(9Z)/22:6(4Z,7Z,10Z,13E,15E,19Z)-OH(17)); PC(16:1(9Z)/22:6(4Z,7Z,11E,13Z,15E,19Z)-2OH(10S,17)); PC(16:1(9Z)/22:6(4Z,8Z,10Z,13Z,16Z,19Z)-OH(7)); PC(16:1(9Z)/22:6(5Z,7Z,10Z,13Z,16Z,19Z)-OH(4)); PC(16:1(9Z)/22:6(5Z,8E,10Z,13Z,15E,19Z)-2OH(7S, 17S)); PC(16:1(9Z)/5-iso PGF2VI); PC(16:1(9Z)/6 keto-PGF1alpha); PC(16:1(9Z)/LTE4); PC(16:1(9Z)/PGD1); PC(16:1(9Z)/PGD2); PC(16:1(9Z)/PGE1); PC(16:1(9Z)/PGE2); PC(16:1(9Z)/PGF1alpha); PC(16:1(9Z)/PGF2alpha); PC(16:1(9Z)/PGJ2); PC(16:1(9Z)/TXB2); PC(17:0/18:1(12Z)-2OH(9,10)); PC(17:0/18:1(12Z)-O(9S,10R)); PC(17:0/18:1(9Z)-O(12,13)); PC(17:0/18:2(10E,12Z)+=O(9)); PC(17:0/18:2(9Z,11E)+=O(13)); PC(17:0/18:3(10,12,15)-OH(9)); PC(17:0/18:3(9,11,15)-OH(13)); PC(17:0/20:3(5Z,11Z,14Z)-O(8,9)); PC(17:0/20:3(5Z,8Z,11Z)-O(14R,15S)); PC(17:0/20:3(5Z,8Z,14Z)-O(11S,12R)); PC(17:0/20:3(6,8,11)-OH(5)); PC(17:0/20:3(8Z,11Z,14Z)-2OH(5,6)); PC(17:0/20:3(8Z,11Z,14Z)-O(5,6)); PC(17:0/20:4(5E,8Z,12Z,14Z)-OH(11R)); PC(17:0/20:4(5Z,7E,11Z,14Z)-OH(9)); PC(17:0/20:4(5Z,8Z,10E,14Z)-OH(12S)); PC(17:0/20:4(5Z,8Z,11Z,13E)+=O(15)); PC(17:0/20:4(5Z,8Z,11Z,13E)-OH(15S)); PC(17:0/20:4(5Z,8Z,11Z,14Z)-OH(16R)); PC(17:0/20:4(5Z,8Z,11Z,14Z)-OH(17)); PC(17:0/20:4(5Z,8Z,11Z,14Z)-OH(18R)); PC(17:0/20:4(5Z,8Z,11Z,14Z)-OH(19S)); PC(17:0/20:4(5Z,8Z,11Z,14Z)-OH(20)); PC(17:0/20:4(6E,8Z,11Z,13E)-2OH(5S,15S)); PC(17:0/20:4(6E,8Z,11Z,14Z)+=O(5)); PC(17:0/20:4(6E,8Z,11Z,14Z)-OH(5S)); PC(17:0/20:4(6Z,8E,10E,14Z)-2OH(5S,12R)); PC(17:0/20:4(7E,9E,11Z,13E)-3OH(5S,6R,15S)); PC(17:0/20:4(8Z,11Z,14Z,17Z)-2OH(5S,6R)); PC(17:0/20:5(5Z,8Z,10E,14Z,17Z)-OH(12)); PC(17:0/20:5(5Z,8Z,11Z,14Z,16E)-OH(18)); PC(17:0/20:5(5Z,8Z,11Z,14Z,16E)-OH(18R)); PC(17:0/20:5(6E,8Z,11Z,14Z,17Z)-OH(5)); PC(17:0/20:5(7Z,9Z,11E,13E,17Z)-3OH(5,6,15)); PC(17:0/22:5(4Z,7Z,10Z,13Z,19Z)-O(16,17)); PC(17:0/22:6(4Z,7Z,10Z,12E,16Z,19Z)-OH(14)); PC(17:0/22:6(4Z,7Z,10Z,13E,15E,19Z)-OH(17)); PC(17:0/22:6(4Z,7Z,10Z,13Z,16Z,19Z)); PC(17:0/22:6(4Z,7Z,11E,13Z,15E,19Z)-2OH(10S,17)); PC(17:0/22:6(4Z,8Z,10Z,13Z,16Z,19Z)-OH(7)); PC(17:0/22:6(5Z,7Z,10Z,13Z,16Z,19Z)-OH(4)); PC(17:0/22:6(5Z,8E,10Z,13Z,15E,19Z)-2OH(7S, 17S)); PC(17:0/5-iso PGF2VI); PC(17:0/6 keto-PGF1alpha); PC(17:0/LTE4); PC(17:0/PGD1); PC(17:0/PGD2); PC(17:0/PGE1); PC(17:0/PGE2); PC(17:0/PGF1alpha); PC(17:0/PGF2alpha); PC(17:0/PGJ2); PC(17:0/TXB2); PC(17:2(9Z,12Z)/0:0); PC(17:2(9Z,12Z)/22:4(7Z,10Z,13Z,16Z)); PC(18:0/18:1(12Z)-2OH(9,10)); PC(18:0/18:1(12Z)-O(9S,10R)); PC(18:0/18:1(9Z)-O(12,13)); PC(18:0/18:2(10E,12Z)+=O(9)); PC(18:0/18:2(9Z,11E)+=O(13)); PC(18:0/18:3(10,12,15)-OH(9)); PC(18:0/18:3(9,11,15)-OH(13)); PC(18:0/20:3(5Z,11Z,14Z)-O(8,9)); PC(18:0/20:3(5Z,8Z,11Z)-O(14R,15S)); PC(18:0/20:3(5Z,8Z,14Z)-O(11S,12R)); PC(18:0/20:3(6,8,11)-OH(5)); PC(18:0/20:3(8Z,11Z,14Z)-2OH(5,6)); PC(18:0/20:3(8Z,11Z,14Z)-O(5,6)); PC(18:0/20:4(5E,8Z,12Z,14Z)-OH(11R)); PC(18:0/20:4(5Z,7E,11Z,14Z)-OH(9)); PC(18:0/20:4(5Z,8Z,10E,14Z)-OH(12S)); PC(18:0/20:4(5Z,8Z,11Z,13E)+=O(15)); PC(18:0/20:4(5Z,8Z,11Z,13E)-OH(15S)); PC(18:0/20:4(5Z,8Z,11Z,14Z)-OH(16R)); PC(18:0/20:4(5Z,8Z,11Z,14Z)-OH(17)); PC(18:0/20:4(5Z,8Z,11Z,14Z)-OH(18R)); PC(18:0/20:4(5Z,8Z,11Z,14Z)-OH(19S)); PC(18:0/20:4(5Z,8Z,11Z,14Z)-OH(20)); PC(18:0/20:4(6E,8Z,11Z,13E)-2OH(5S,15S)); PC(18:0/20:4(6E,8Z,11Z,14Z)+=O(5)); PC(18:0/20:4(6E,8Z,11Z,14Z)-OH(5S)); PC(18:0/20:4(6Z,8E,10E,14Z)-2OH(5S,12R)); PC(18:0/20:4(7E,9E,11Z,13E)-3OH(5S,6R,15S)); PC(18:0/20:4(8Z,11Z,14Z,17Z)-2OH(5S,6R)); PC(18:0/20:5(5Z,8Z,10E,14Z,17Z)-OH(12)); PC(18:0/20:5(5Z,8Z,11Z,14Z,16E)-OH(18)); PC(18:0/20:5(5Z,8Z,11Z,14Z,16E)-OH(18R)); PC(18:0/20:5(6E,8Z,11Z,14Z,17Z)-OH(5)); PC(18:0/20:5(7Z,9Z,11E,13E,17Z)-3OH(5,6,15)); PC(18:0/22:5(4Z,7Z,10Z,13Z,19Z)-O(16,17)); PC(18:0/22:6(4Z,7Z,10Z,12E,16Z,19Z)-OH(14)); PC(18:0/22:6(4Z,7Z,10Z,13E,15E,19Z)-OH(17)); PC(18:0/22:6(4Z,7Z,11E,13Z,15E,19Z)-2OH(10S,17)); PC(18:0/22:6(4Z,8Z,10Z,13Z,16Z,19Z)-OH(7)); PC(18:0/22:6(5Z,7Z,10Z,13Z,16Z,19Z)-OH(4)); PC(18:0/22:6(5Z,8E,10Z,13Z,15E,19Z)-2OH(7S, 17S)); PC(18:0/5-iso PGF2VI); PC(18:0/6 keto-PGF1alpha); PC(18:0/LTE4); PC(18:0/PGD1); PC(18:0/PGD2); PC(18:0/PGE1); PC(18:0/PGE2); PC(18:0/PGF1alpha); PC(18:0/PGF2alpha); PC(18:0/PGJ2); PC(18:0/TXB2); PC(18:1(11Z)/18:1(12Z)-2OH(9,10)); PC(18:1(11Z)/18:1(12Z)-O(9S,10R)); PC(18:1(11Z)/18:1(9Z)-O(12,13)); PC(18:1(11Z)/18:2(10E,12Z)+=O(9)); PC(18:1(11Z)/18:2(9Z,11E)+=O(13)); PC(18:1(11Z)/18:3(10,12,15)-OH(9)); PC(18:1(11Z)/18:3(9,11,15)-OH(13)); PC(18:1(11Z)/20:3(5Z,11Z,14Z)-O(8,9)); PC(18:1(11Z)/20:3(5Z,8Z,11Z)-O(14R,15S)); PC(18:1(11Z)/20:3(5Z,8Z,14Z)-O(11S,12R)); PC(18:1(11Z)/20:3(6,8,11)-OH(5)); PC(18:1(11Z)/20:3(8Z,11Z,14Z)-2OH(5,6)); PC(18:1(11Z)/20:3(8Z,11Z,14Z)-O(5,6)); PC(18:1(11Z)/20:4(5E,8Z,12Z,14Z)-OH(11R)); PC(18:1(11Z)/20:4(5Z,7E,11Z,14Z)-OH(9)); PC(18:1(11Z)/20:4(5Z,8Z,10E,14Z)-OH(12S)); PC(18:1(11Z)/20:4(5Z,8Z,11Z,13E)+=O(15)); PC(18:1(11Z)/20:4(5Z,8Z,11Z,13E)-OH(15S)); PC(18:1(11Z)/20:4(5Z,8Z,11Z,14Z)-OH(16R)); PC(18:1(11Z)/20:4(5Z,8Z,11Z,14Z)-OH(17)); PC(18:1(11Z)/20:4(5Z,8Z,11Z,14Z)-OH(18R)); PC(18:1(11Z)/20:4(5Z,8Z,11Z,14Z)-OH(19S)); PC(18:1(11Z)/20:4(5Z,8Z,11Z,14Z)-OH(20)); PC(18:1(11Z)/20:4(6E,8Z,11Z,13E)-2OH(5S,15S)); PC(18:1(11Z)/20:4(6E,8Z,11Z,14Z)+=O(5)); PC(18:1(11Z)/20:4(6E,8Z,11Z,14Z)-OH(5S)); PC(18:1(11Z)/20:4(6Z,8E,10E,14Z)-2OH(5S,12R)); PC(18:1(11Z)/20:4(7E,9E,11Z,13E)-3OH(5S,6R,15S)); PC(18:1(11Z)/20:4(8Z,11Z,14Z,17Z)-2OH(5S,6R)); PC(18:1(11Z)/20:5(5Z,8Z,10E,14Z,17Z)-OH(12)); PC(18:1(11Z)/20:5(5Z,8Z,11Z,14Z,16E)-OH(18)); PC(18:1(11Z)/20:5(5Z,8Z,11Z,14Z,16E)-OH(18R)); PC(18:1(11Z)/20:5(6E,8Z,11Z,14Z,17Z)-OH(5)); PC(18:1(11Z)/20:5(7Z,9Z,11E,13E,17Z)-3OH(5,6,15)); PC(18:1(11Z)/22:5(4Z,7Z,10Z,13Z,19Z)-O(16,17)); PC(18:1(11Z)/22:6(4Z,7Z,10Z,12E,16Z,19Z)-OH(14)); PC(18:1(11Z)/22:6(4Z,7Z,10Z,13E,15E,19Z)-OH(17)); PC(18:1(11Z)/22:6(4Z,7Z,11E,13Z,15E,19Z)-2OH(10S,17)); PC(18:1(11Z)/22:6(4Z,8Z,10Z,13Z,16Z,19Z)-OH(7)); PC(18:1(11Z)/22:6(5Z,7Z,10Z,13Z,16Z,19Z)-OH(4)); PC(18:1(11Z)/22:6(5Z,8E,10Z,13Z,15E,19Z)-2OH(7S, 17S)); PC(18:1(11Z)/5-iso PGF2VI); PC(18:1(11Z)/6 keto-PGF1alpha); PC(18:1(11Z)/LTE4); PC(18:1(11Z)/PGD1); PC(18:1(11Z)/PGD2); PC(18:1(11Z)/PGE1); PC(18:1(11Z)/PGE2); PC(18:1(11Z)/PGF1alpha); PC(18:1(11Z)/PGF2alpha); PC(18:1(11Z)/PGJ2); PC(18:1(11Z)/TXB2); PC(18:1(12Z)-2OH(9,10)/14:0); PC(18:1(12Z)-2OH(9,10)/14:1(9Z)); PC(18:1(12Z)-2OH(9,10)/15:0); PC(18:1(12Z)-2OH(9,10)/16:0); PC(18:1(12Z)-2OH(9,10)/16:1(9Z)); PC(18:1(12Z)-2OH(9,10)/17:0); PC(18:1(12Z)-2OH(9,10)/18:0); PC(18:1(12Z)-2OH(9,10)/18:1(11Z)); PC(18:1(12Z)-2OH(9,10)/18:1(9Z)); PC(18:1(12Z)-2OH(9,10)/18:2(9Z,12Z)); PC(18:1(12Z)-2OH(9,10)/18:3(6Z,9Z,12Z)); PC(18:1(12Z)-2OH(9,10)/18:3(9Z,12Z,15Z)); PC(18:1(12Z)-2OH(9,10)/18:4(6Z,9Z,12Z,15Z)); PC(18:1(12Z)-2OH(9,10)/20:0); PC(18:1(12Z)-2OH(9,10)/20:1(11Z)); PC(18:1(12Z)-2OH(9,10)/20:2(11Z,14Z)); PC(18:1(12Z)-2OH(9,10)/20:3(5Z,8Z,11Z)); PC(18:1(12Z)-2OH(9,10)/20:3(8Z,11Z,14Z)); PC(18:1(12Z)-2OH(9,10)/20:4(5Z,8Z,11Z,14Z)); PC(18:1(12Z)-2OH(9,10)/20:4(8Z,11Z,14Z,17Z)); PC(18:1(12Z)-2OH(9,10)/20:5(5Z,8Z,11Z,14Z,17Z)); PC(18:1(12Z)-2OH(9,10)/22:0); PC(18:1(12Z)-2OH(9,10)/22:1(13Z)); PC(18:1(12Z)-2OH(9,10)/22:2(13Z,16Z)); PC(18:1(12Z)-2OH(9,10)/22:3(10Z,13Z,16Z)); PC(18:1(12Z)-2OH(9,10)/22:4(7Z,10Z,13Z,16Z)); PC(18:1(12Z)-2OH(9,10)/22:5(4Z,7Z,10Z,13Z,16Z)); PC(18:1(12Z)-2OH(9,10)/22:5(7Z,10Z,13Z,16Z,19Z)); PC(18:1(12Z)-2OH(9,10)/22:6(4Z,7Z,10Z,13Z,16Z,19Z)); PC(18:1(12Z)-2OH(9,10)/24:0); PC(18:1(12Z)-2OH(9,10)/24:1(15Z)); PC(18:1(12Z)-2OH(9,10)/2:0); PC(18:1(12Z)-2OH(9,10)/DiMe(11,3)); PC(18:1(12Z)-2OH(9,10)/DiMe(11,5)); PC(18:1(12Z)-2OH(9,10)/DiMe(13,5)); PC(18:1(12Z)-2OH(9,10)/DiMe(9,3)); PC(18:1(12Z)-2OH(9,10)/DiMe(9,5)); PC(18:1(12Z)-2OH(9,10)/P-16:0); PC(18:1(12Z)-2OH(9,10)/P-18:0); PC(18:1(12Z)-2OH(9,10)/P-18:1(11Z)); PC(18:1(12Z)-2OH(9,10)/P-18:1(9Z)); PC(18:1(12Z)-O(9S,10R)/14:0); PC(18:1(12Z)-O(9S,10R)/14:1(9Z)); PC(18:1(12Z)-O(9S,10R)/15:0); PC(18:1(12Z)-O(9S,10R)/16:0); PC(18:1(12Z)-O(9S,10R)/16:1(9Z)); PC(18:1(12Z)-O(9S,10R)/17:0); PC(18:1(12Z)-O(9S,10R)/18:0); PC(18:1(12Z)-O(9S,10R)/18:1(11Z)); PC(18:1(12Z)-O(9S,10R)/18:1(9Z)); PC(18:1(12Z)-O(9S,10R)/18:2(9Z,12Z)); PC(18:1(12Z)-O(9S,10R)/18:3(6Z,9Z,12Z)); PC(18:1(12Z)-O(9S,10R)/18:3(9Z,12Z,15Z)); PC(18:1(12Z)-O(9S,10R)/18:4(6Z,9Z,12Z,15Z)); PC(18:1(12Z)-O(9S,10R)/20:0); PC(18:1(12Z)-O(9S,10R)/20:1(11Z)); PC(18:1(12Z)-O(9S,10R)/20:2(11Z,14Z)); PC(18:1(12Z)-O(9S,10R)/20:3(5Z,8Z,11Z)); PC(18:1(12Z)-O(9S,10R)/20:3(8Z,11Z,14Z)); PC(18:1(12Z)-O(9S,10R)/20:4(5Z,8Z,11Z,14Z)); PC(18:1(12Z)-O(9S,10R)/20:4(8Z,11Z,14Z,17Z)); PC(18:1(12Z)-O(9S,10R)/20:5(5Z,8Z,11Z,14Z,17Z)); PC(18:1(12Z)-O(9S,10R)/22:0); PC(18:1(12Z)-O(9S,10R)/22:1(13Z)); PC(18:1(12Z)-O(9S,10R)/22:2(13Z,16Z)); PC(18:1(12Z)-O(9S,10R)/22:3(10Z,13Z,16Z)); PC(18:1(12Z)-O(9S,10R)/22:4(7Z,10Z,13Z,16Z)); PC(18:1(12Z)-O(9S,10R)/22:5(4Z,7Z,10Z,13Z,16Z)); PC(18:1(12Z)-O(9S,10R)/22:5(7Z,10Z,13Z,16Z,19Z)); PC(18:1(12Z)-O(9S,10R)/22:6(4Z,7Z,10Z,13Z,16Z,19Z)); PC(18:1(12Z)-O(9S,10R)/24:0); PC(18:1(12Z)-O(9S,10R)/24:1(15Z)); PC(18:1(12Z)-O(9S,10R)/2:0); PC(18:1(12Z)-O(9S,10R)/DiMe(11,3)); PC(18:1(12Z)-O(9S,10R)/DiMe(11,5)); PC(18:1(12Z)-O(9S,10R)/DiMe(13,5)); PC(18:1(12Z)-O(9S,10R)/DiMe(9,3)); PC(18:1(12Z)-O(9S,10R)/DiMe(9,5)); PC(18:1(12Z)-O(9S,10R)/P-16:0); PC(18:1(12Z)-O(9S,10R)/P-18:0); PC(18:1(12Z)-O(9S,10R)/P-18:1(11Z)); PC(18:1(12Z)-O(9S,10R)/P-18:1(9Z)); PC(18:1(6Z)/0:0); PC(18:1(9Z)-O(12,13)/14:0); PC(18:1(9Z)-O(12,13)/14:1(9Z)); PC(18:1(9Z)-O(12,13)/15:0); PC(18:1(9Z)-O(12,13)/16:0); PC(18:1(9Z)-O(12,13)/16:1(9Z)); PC(18:1(9Z)-O(12,13)/17:0); PC(18:1(9Z)-O(12,13)/18:0); PC(18:1(9Z)-O(12,13)/18:1(11Z)); PC(18:1(9Z)-O(12,13)/18:1(9Z)); PC(18:1(9Z)-O(12,13)/18:2(9Z,12Z)); PC(18:1(9Z)-O(12,13)/18:3(6Z,9Z,12Z)); PC(18:1(9Z)-O(12,13)/18:3(9Z,12Z,15Z)); PC(18:1(9Z)-O(12,13)/18:4(6Z,9Z,12Z,15Z)); PC(18:1(9Z)-O(12,13)/20:0); PC(18:1(9Z)-O(12,13)/20:1(11Z)); PC(18:1(9Z)-O(12,13)/20:2(11Z,14Z)); PC(18:1(9Z)-O(12,13)/20:3(5Z,8Z,11Z)); PC(18:1(9Z)-O(12,13)/20:3(8Z,11Z,14Z)); PC(18:1(9Z)-O(12,13)/20:4(5Z,8Z,11Z,14Z)); PC(18:1(9Z)-O(12,13)/20:4(8Z,11Z,14Z,17Z)); PC(18:1(9Z)-O(12,13)/20:5(5Z,8Z,11Z,14Z,17Z)); PC(18:1(9Z)-O(12,13)/22:0); PC(18:1(9Z)-O(12,13)/22:1(13Z)); PC(18:1(9Z)-O(12,13)/22:2(13Z,16Z)); PC(18:1(9Z)-O(12,13)/22:3(10Z,13Z,16Z)); PC(18:1(9Z)-O(12,13)/22:4(7Z,10Z,13Z,16Z)); PC(18:1(9Z)-O(12,13)/22:5(4Z,7Z,10Z,13Z,16Z)); PC(18:1(9Z)-O(12,13)/22:5(7Z,10Z,13Z,16Z,19Z)); PC(18:1(9Z)-O(12,13)/22:6(4Z,7Z,10Z,13Z,16Z,19Z)); PC(18:1(9Z)-O(12,13)/24:0); PC(18:1(9Z)-O(12,13)/24:1(15Z)); PC(18:1(9Z)-O(12,13)/2:0); PC(18:1(9Z)-O(12,13)/DiMe(11,3)); PC(18:1(9Z)-O(12,13)/DiMe(11,5)); PC(18:1(9Z)-O(12,13)/DiMe(13,5)); PC(18:1(9Z)-O(12,13)/DiMe(9,3)); PC(18:1(9Z)-O(12,13)/DiMe(9,5)); PC(18:1(9Z)-O(12,13)/P-16:0); PC(18:1(9Z)-O(12,13)/P-18:0); PC(18:1(9Z)-O(12,13)/P-18:1(11Z)); PC(18:1(9Z)-O(12,13)/P-18:1(9Z)); PC(18:1(9Z)/17:0); PC(18:1(9Z)/18:1(12Z)-2OH(9,10)); PC(18:1(9Z)/18:1(12Z)-O(9S,10R)); PC(18:1(9Z)/18:1(9Z)-O(12,13)); PC(18:1(9Z)/18:2(10E,12Z)+=O(9)); PC(18:1(9Z)/18:2(6Z,9Z)); PC(18:1(9Z)/18:2(9Z,11E)+=O(13)); PC(18:1(9Z)/18:3(10,12,15)-OH(9)); PC(18:1(9Z)/18:3(9,11,15)-OH(13)); PC(18:1(9Z)/20:3(5Z,11Z,14Z)-O(8,9)); PC(18:1(9Z)/20:3(5Z,8Z,11Z)-O(14R,15S)); PC(18:1(9Z)/20:3(5Z,8Z,14Z)-O(11S,12R)); PC(18:1(9Z)/20:3(6,8,11)-OH(5)); PC(18:1(9Z)/20:3(8Z,11Z,14Z)-2OH(5,6)); PC(18:1(9Z)/20:3(8Z,11Z,14Z)-O(5,6)); PC(18:1(9Z)/20:4(5E,8Z,12Z,14Z)-OH(11R)); PC(18:1(9Z)/20:4(5Z,7E,11Z,14Z)-OH(9)); PC(18:1(9Z)/20:4(5Z,8Z,10E,14Z)-OH(12S)); PC(18:1(9Z)/20:4(5Z,8Z,11Z,13E)+=O(15)); PC(18:1(9Z)/20:4(5Z,8Z,11Z,13E)-OH(15S)); PC(18:1(9Z)/20:4(5Z,8Z,11Z,14Z)-OH(16R)); PC(18:1(9Z)/20:4(5Z,8Z,11Z,14Z)-OH(17)); PC(18:1(9Z)/20:4(5Z,8Z,11Z,14Z)-OH(18R)); PC(18:1(9Z)/20:4(5Z,8Z,11Z,14Z)-OH(19S)); PC(18:1(9Z)/20:4(5Z,8Z,11Z,14Z)-OH(20)); PC(18:1(9Z)/20:4(6E,8Z,11Z,13E)-2OH(5S,15S)); PC(18:1(9Z)/20:4(6E,8Z,11Z,14Z)+=O(5)); PC(18:1(9Z)/20:4(6E,8Z,11Z,14Z)-OH(5S)); PC(18:1(9Z)/20:4(6Z,8E,10E,14Z)-2OH(5S,12R)); PC(18:1(9Z)/20:4(7E,9E,11Z,13E)-3OH(5S,6R,15S)); PC(18:1(9Z)/20:4(8Z,11Z,14Z,17Z)-2OH(5S,6R)); PC(18:1(9Z)/20:5(5Z,8Z,10E,14Z,17Z)-OH(12)); PC(18:1(9Z)/20:5(5Z,8Z,11Z,14Z,16E)-OH(18)); PC(18:1(9Z)/20:5(5Z,8Z,11Z,14Z,16E)-OH(18R)); PC(18:1(9Z)/20:5(6E,8Z,11Z,14Z,17Z)-OH(5)); PC(18:1(9Z)/20:5(7Z,9Z,11E,13E,17Z)-3OH(5,6,15)); PC(18:1(9Z)/22:5(4Z,7Z,10Z,13Z,19Z)-O(16,17)); PC(18:1(9Z)/22:6(4Z,7Z,10Z,12E,16Z,19Z)-OH(14)); PC(18:1(9Z)/22:6(4Z,7Z,10Z,13E,15E,19Z)-OH(17)); PC(18:1(9Z)/22:6(4Z,7Z,11E,13Z,15E,19Z)-2OH(10S,17)); PC(18:1(9Z)/22:6(4Z,8Z,10Z,13Z,16Z,19Z)-OH(7)); PC(18:1(9Z)/22:6(5Z,7Z,10Z,13Z,16Z,19Z)-OH(4)); PC(18:1(9Z)/22:6(5Z,8E,10Z,13Z,15E,19Z)-2OH(7S, 17S)); PC(18:1(9Z)/5-iso PGF2VI); PC(18:1(9Z)/6 keto-PGF1alpha); PC(18:1(9Z)/LTE4); PC(18:1(9Z)/PGD1); PC(18:1(9Z)/PGD2); PC(18:1(9Z)/PGE1); PC(18:1(9Z)/PGE2); PC(18:1(9Z)/PGF1alpha); PC(18:1(9Z)/PGF2alpha); PC(18:1(9Z)/PGJ2); PC(18:1(9Z)/TXB2); PC(18:2(10E,12Z)+=O(9)/14:0); PC(18:2(10E,12Z)+=O(9)/14:1(9Z)); PC(18:2(10E,12Z)+=O(9)/15:0); PC(18:2(10E,12Z)+=O(9)/16:0); PC(18:2(10E,12Z)+=O(9)/16:1(9Z)); PC(18:2(10E,12Z)+=O(9)/17:0); PC(18:2(10E,12Z)+=O(9)/18:0); PC(18:2(10E,12Z)+=O(9)/18:1(11Z)); PC(18:2(10E,12Z)+=O(9)/18:1(9Z)); PC(18:2(10E,12Z)+=O(9)/18:2(9Z,12Z)); PC(18:2(10E,12Z)+=O(9)/18:3(6Z,9Z,12Z)); PC(18:2(10E,12Z)+=O(9)/18:3(9Z,12Z,15Z)); PC(18:2(10E,12Z)+=O(9)/18:4(6Z,9Z,12Z,15Z)); PC(18:2(10E,12Z)+=O(9)/20:0); PC(18:2(10E,12Z)+=O(9)/20:1(11Z)); PC(18:2(10E,12Z)+=O(9)/20:2(11Z,14Z)); PC(18:2(10E,12Z)+=O(9)/20:3(5Z,8Z,11Z)); PC(18:2(10E,12Z)+=O(9)/20:3(8Z,11Z,14Z)); PC(18:2(10E,12Z)+=O(9)/20:4(5Z,8Z,11Z,14Z)); PC(18:2(10E,12Z)+=O(9)/20:4(8Z,11Z,14Z,17Z)); PC(18:2(10E,12Z)+=O(9)/20:5(5Z,8Z,11Z,14Z,17Z)); PC(18:2(10E,12Z)+=O(9)/22:0); PC(18:2(10E,12Z)+=O(9)/22:1(13Z)); PC(18:2(10E,12Z)+=O(9)/22:2(13Z,16Z)); PC(18:2(10E,12Z)+=O(9)/22:3(10Z,13Z,16Z)); PC(18:2(10E,12Z)+=O(9)/22:4(7Z,10Z,13Z,16Z)); PC(18:2(10E,12Z)+=O(9)/22:5(4Z,7Z,10Z,13Z,16Z)); PC(18:2(10E,12Z)+=O(9)/22:5(7Z,10Z,13Z,16Z,19Z)); PC(18:2(10E,12Z)+=O(9)/22:6(4Z,7Z,10Z,13Z,16Z,19Z)); PC(18:2(10E,12Z)+=O(9)/24:0); PC(18:2(10E,12Z)+=O(9)/24:1(15Z)); PC(18:2(10E,12Z)+=O(9)/2:0); PC(18:2(10E,12Z)+=O(9)/DiMe(11,3)); PC(18:2(10E,12Z)+=O(9)/DiMe(11,5)); PC(18:2(10E,12Z)+=O(9)/DiMe(13,5)); PC(18:2(10E,12Z)+=O(9)/DiMe(9,3)); PC(18:2(10E,12Z)+=O(9)/DiMe(9,5)); PC(18:2(10E,12Z)+=O(9)/P-16:0); PC(18:2(10E,12Z)+=O(9)/P-18:0); PC(18:2(10E,12Z)+=O(9)/P-18:1(11Z)); PC(18:2(10E,12Z)+=O(9)/P-18:1(9Z)); PC(18:2(9Z,11E)+=O(13)/14:0); PC(18:2(9Z,11E)+=O(13)/14:1(9Z)); PC(18:2(9Z,11E)+=O(13)/15:0); PC(18:2(9Z,11E)+=O(13)/16:0); PC(18:2(9Z,11E)+=O(13)/16:1(9Z)); PC(18:2(9Z,11E)+=O(13)/17:0); PC(18:2(9Z,11E)+=O(13)/18:0); PC(18:2(9Z,11E)+=O(13)/18:1(11Z)); PC(18:2(9Z,11E)+=O(13)/18:1(9Z)); PC(18:2(9Z,11E)+=O(13)/18:2(9Z,12Z)); PC(18:2(9Z,11E)+=O(13)/18:3(6Z,9Z,12Z)); PC(18:2(9Z,11E)+=O(13)/18:3(9Z,12Z,15Z)); PC(18:2(9Z,11E)+=O(13)/18:4(6Z,9Z,12Z,15Z)); PC(18:2(9Z,11E)+=O(13)/20:0); PC(18:2(9Z,11E)+=O(13)/20:1(11Z)); PC(18:2(9Z,11E)+=O(13)/20:2(11Z,14Z)); PC(18:2(9Z,11E)+=O(13)/20:3(5Z,8Z,11Z)); PC(18:2(9Z,11E)+=O(13)/20:3(8Z,11Z,14Z)); PC(18:2(9Z,11E)+=O(13)/20:4(5Z,8Z,11Z,14Z)); PC(18:2(9Z,11E)+=O(13)/20:4(8Z,11Z,14Z,17Z)); PC(18:2(9Z,11E)+=O(13)/20:5(5Z,8Z,11Z,14Z,17Z)); PC(18:2(9Z,11E)+=O(13)/22:0); PC(18:2(9Z,11E)+=O(13)/22:1(13Z)); PC(18:2(9Z,11E)+=O(13)/22:2(13Z,16Z)); PC(18:2(9Z,11E)+=O(13)/22:3(10Z,13Z,16Z)); PC(18:2(9Z,11E)+=O(13)/22:4(7Z,10Z,13Z,16Z)); PC(18:2(9Z,11E)+=O(13)/22:5(4Z,7Z,10Z,13Z,16Z)); PC(18:2(9Z,11E)+=O(13)/22:5(7Z,10Z,13Z,16Z,19Z)); PC(18:2(9Z,11E)+=O(13)/22:6(4Z,7Z,10Z,13Z,16Z,19Z)); PC(18:2(9Z,11E)+=O(13)/24:0); PC(18:2(9Z,11E)+=O(13)/24:1(15Z)); PC(18:2(9Z,11E)+=O(13)/2:0); PC(18:2(9Z,11E)+=O(13)/DiMe(11,3)); PC(18:2(9Z,11E)+=O(13)/DiMe(11,5)); PC(18:2(9Z,11E)+=O(13)/DiMe(13,5)); PC(18:2(9Z,11E)+=O(13)/DiMe(9,3)); PC(18:2(9Z,11E)+=O(13)/DiMe(9,5)); PC(18:2(9Z,11E)+=O(13)/P-16:0); PC(18:2(9Z,11E)+=O(13)/P-18:0); PC(18:2(9Z,11E)+=O(13)/P-18:1(11Z)); PC(18:2(9Z,11E)+=O(13)/P-18:1(9Z))